Carnobacterium_maltaromaticum_S44_bc39_testmultiplegenomes (TheMEMOLab/SalmonMicrobialGenomeAtlas_SMGA): Terpenoid backbone biosynthesis
Organism: Carnobacterium maltaromaticum
12 reactions and 26 genes.
The model file names no subsystems; reactions are grouped by the subsystem or pathway that their identifiers have in BiGG, VMH, KEGG or MetaCyc, so a group may be only a fragment of its pathway.

1. Mevalonate NADP plus oxidoreductase CoA acylating (R_rxn01501), EC 1.1.1.34
   2 H+ + 2 Nicotinamide adenine dinucleotide phosphate - reduced + Hydroxymethylglutaryl CoA => 2 Nicotinamide adenine dinucleotide phosphate + Coenzyme A + mev_R  (cytosol)
   Genes: Carnobacterium_maltaromaticum_S44_bc39__testmultiplegenomes.RAST.CDS.3721

2. ATP R mevalonate 5 phosphotransferase (R_rxn01607), EC 2.7.1.36
   ATP + mev_R => ADP + H+ + R 5 Phosphomevalonate  (cytosol)
   Genes: Carnobacterium_maltaromaticum_S44_bc39__testmultiplegenomes.RAST.CDS.3347 or Carnobacterium_maltaromaticum_S44_bc39__testmultiplegenomes.RAST.CDS.3346 or Carnobacterium_maltaromaticum_S44_bc39__testmultiplegenomes.RAST.CDS.3348

3. ATP R 5 phosphomevalonate phosphotransferase (R_rxn02322), EC 2.7.4.2
   ATP + H+ + R 5 Phosphomevalonate => ADP + R 5 Diphosphomevalonate  (cytosol)
   Genes: Carnobacterium_maltaromaticum_S44_bc39__testmultiplegenomes.RAST.CDS.3351

4. ATP R 5 diphosphomevalonate carboxy lyase adding ATP isopentenyl diphosphate forming (R_rxn00829), EC 4.1.1.33
   ATP + R 5 Diphosphomevalonate => ADP + Phosphate + CO2 + Isopentenyl diphosphate  (cytosol)
   Genes: Carnobacterium_maltaromaticum_S44_bc39__testmultiplegenomes.RAST.CDS.3349 or Carnobacterium_maltaromaticum_S44_bc39__testmultiplegenomes.RAST.CDS.3350

5. Isopentenyl diphosphate delta3 delta2 isomerase (R_rxn00830), EC 5.3.3.2
   Isopentenyl diphosphate <=> Dimethylallyl diphosphate  (cytosol)
   Genes: Carnobacterium_maltaromaticum_S44_bc39__testmultiplegenomes.RAST.CDS.3353 or Carnobacterium_maltaromaticum_S44_bc39__testmultiplegenomes.RAST.CDS.3352

6. GPPSYN RXN (R_rxn01213), EC 2.5.1.1
   Isopentenyl diphosphate + Dimethylallyl diphosphate => H+ + Diphosphate + Geranyl diphosphate  (cytosol)
   Genes: unknown gene

7. Geranyl diphosphate isopentenyl diphosphate geranyltrans transferase (R_rxn01466), EC 2.5.1.10
   Isopentenyl diphosphate + Geranyl diphosphate => H+ + Diphosphate + Farnesyl diphosphate  (cytosol)
   Genes: Carnobacterium_maltaromaticum_S44_bc39__testmultiplegenomes.RAST.CDS.2508

8. 2E 6E farnesyl diphosphate isopentenyl diphosphate farnesyltranstransferase adding 4 isopentenyl units (R_rxn16108), EC 2.5.1.30
   4 Isopentenyl diphosphate + Farnesyl diphosphate => 4 H+ + 4 Diphosphate + All-trans-Heptaprenyl diphosphate  (cytosol)
   Genes: Carnobacterium_maltaromaticum_S44_bc39__testmultiplegenomes.RAST.CDS.4064 or Carnobacterium_maltaromaticum_S44_bc39__testmultiplegenomes.RAST.CDS.4065

9. 2E 6E farnesyl diphosphate isopentenyl diphosphate cistransferase adding 8 isopentenyl units (R_rxn04308), EC 2.5.1.31
   7 Isopentenyl diphosphate + Trans,trans,cis-Geranylgeranyl diphosphate => 7 H+ + 7 Diphosphate + Undecaprenyl diphosphate  (cytosol)
   Genes: unknown gene

10. CTP 2 C Methyl D erythritol 4 phosphate cytidylyltransferase (R_rxn03907), EC 2.7.7.60
   CTP + 2-C-methyl-D-erythritol 4-phosphate => Diphosphate + 4-(cytidine 5'-diphospho)-2-C-methyl-D-erythritol  (cytosol)
   Genes: Carnobacterium_maltaromaticum_S44_bc39__testmultiplegenomes.RAST.CDS.571 or Carnobacterium_maltaromaticum_S44_bc39__testmultiplegenomes.RAST.CDS.438 or Carnobacterium_maltaromaticum_S44_bc39__testmultiplegenomes.RAST.CDS.3680 or Carnobacterium_maltaromaticum_S44_bc39__testmultiplegenomes.RAST.CDS.3235 or Carnobacterium_maltaromaticum_S44_bc39__testmultiplegenomes.RAST.CDS.4230 or Carnobacterium_maltaromaticum_S44_bc39__testmultiplegenomes.RAST.CDS.3732 or Carnobacterium_maltaromaticum_S44_bc39__testmultiplegenomes.RAST.CDS.901 or Carnobacterium_maltaromaticum_S44_bc39__testmultiplegenomes.RAST.CDS.4076 or Carnobacterium_maltaromaticum_S44_bc39__testmultiplegenomes.RAST.CDS.4057 or Carnobacterium_maltaromaticum_S44_bc39__testmultiplegenomes.RAST.CDS.2754 or Carnobacterium_maltaromaticum_S44_bc39__testmultiplegenomes.RAST.CDS.815

11. 2 Phospho 4 cytidine 5 diphospho 2 C methyl D erythritol CMP lyase cyclizing (R_rxn03910), EC 4.6.1.12
   2-phospho-4-(cytidine 5'-diphospho)-2-C-methyl-D-erythritol <=> CMP + 2-C-methyl-D-erythritol 2,4-cyclodiphosphate  (cytosol)
   Genes: Carnobacterium_maltaromaticum_S44_bc39__testmultiplegenomes.RAST.CDS.4075

12. 1 Deoxy D xylulose 5 phosphate isomeroreductase (R_rxn03958), EC 1.1.1.267
   Nicotinamide adenine dinucleotide phosphate + 2-C-methyl-D-erythritol 4-phosphate <=> H+ + Nicotinamide adenine dinucleotide phosphate - reduced + 1-deoxy-D-xylulose 5-phosphate  (cytosol)
   Genes: Carnobacterium_maltaromaticum_S44_bc39__testmultiplegenomes.RAST.CDS.2248 or Carnobacterium_maltaromaticum_S44_bc39__testmultiplegenomes.RAST.CDS.2247